Nitrogen cycle - Flavobacterium sp. YJ01
KEGG pathway fly01310
Organism: Flavobacterium sp. YJ01 (Prokaryotes > Bacteria > Bacteroidota > Flavobacterium)
The steps and any description are KEGG's general ones. This genome's genes are matched to them by orthology.
Only part of this genome's gene assignments is listed here.
Class: Pathway map

## Denitrification, nitrate => nitrogen (module M00529, partly present)
1. Nitrate => Nitrite. Reaction R00798.
2. Nitrite => Nitric oxide. Nitric oxide + H2O + Ferricytochrome c <=> Nitrite + Ferrocytochrome c + H+ (R00783, EC 1.7.2.1). Catalysed by nitrite reductase (NO-forming): nirK (P0R33_00945), nirK (P0R33_04650). Alternatively: Nitric oxide + H2O + Oxidized azurin <=> Nitrite + Reduced azurin + H+ (R00785, EC 1.7.2.1). Catalysed by nitrite reductase (NO-forming): nirK.
3. Nitric oxide => Nitrous oxide. Reaction R00294.
4. Nitrous oxide => Nitrogen. Nitrogen + 2 Ferricytochrome c + H2O <=> Nitrous oxide + 2 Ferrocytochrome c + 2 H+ (R02804, EC 1.7.2.4). Catalysed by nitrous-oxide reductase: nosZ (P0R33_01035).
